Glycolysis / Gluconeogenesis in an organism or community that the file does not name
Subsystem of iFap484 (SophiaSantos/DesignOptimizationMicrobialCommunities), a genome-scale metabolic model of an organism or community that the file does not name. It holds 17 reactions.
The model file names no subsystems; reactions are grouped by the subsystem or pathway that their identifiers have in BiGG, VMH, KEGG or MetaCyc, so a group may be only a fragment of its pathway.

1. L-lactate dehydrogenase, EC 1.1.1.27
   NAD+_C21H27N7O14P2 + L-Lactate_C3H5O3 <=> H+ + Pyruvate + NADH  (cytosol)

2. Phosphoglycerate mutase, EC 5.4.2.1, 5.4.2.11, 5.4.2.12
   D-Glycerate 2-phosphate <=> 3-Phospho-D-glycerate  (cytosol)

3. Phosphoglycerate kinase, EC 2.7.2.3
   3-Phospho-D-glycerate + ATP <=> 3-Phospho-D-glyceroyl phosphate + ADP_C10H15N5O10P2  (cytosol)

4. Glyceraldehyde-3-phosphate dehydrogenase, EC 1.2.1.12, 1.2.1.59
   NAD+_C21H27N7O14P2 + Glyceraldehyde 3-phosphate + Phosphate_H3O4P <=> H+ + NADH + 3-Phospho-D-glyceroyl phosphate  (cytosol)

5. Pyruvate kinase, EC 2.7.1.40
   H+ + Phosphoenolpyruvate_C3H5O6P + ADP_C10H15N5O10P2 => Pyruvate + ATP  (cytosol)

6. Phosphofructokinase, EC 2.7.1.11
   D-Fructose 6-phosphate_C6H13O9P + ATP <=> H+ + D-Fructose 1,6-bisphosphate + ADP_C10H15N5O10P2  (cytosol)

7. Fructose-bisphosphatase, EC 3.1.3.11
   H2O_H2O + D-Fructose 1,6-bisphosphate => D-Fructose 6-phosphate_C6H13O9P + Phosphate_H3O4P  (cytosol)

8. Glucose-6-phosphate isomerase, EC 5.3.1.9
   D-Glucose 6-phosphate <=> D-Fructose 6-phosphate_C6H13O9P  (cytosol)

9. Glycogen phosphorylase
   glycogen + Phosphate_H3O4P => D-Glucose 1-phosphate  (cytosol) Closed in the default model.

10. Glucose-1-phosphate adenylyltransferase, EC 2.7.7.27
   H+ + ATP + D-Glucose 1-phosphate => ADPglucose_C16H23N5O15P2 + Diphosphate_H4O7P2  (cytosol)

11. Glycogen synthase (ADPGlc), EC 2.4.1.21
   ADPglucose_C16H23N5O15P2 => glycogen + H+ + ADP_C10H15N5O10P2  (cytosol) Closed in the default model.

12. 1,4-alpha-glucan branching enzyme (glycogen -> bglycogen), EC 2.4.1.18
   glycogen => branching glycogen_C6H10O5  (cytosol) Closed in the default model.

13. Glycogen phosphorylase, EC 2.4.1.1
   branching glycogen_C6H10O5 + Phosphate_H3O4P => D-Glucose 1-phosphate  (cytosol) Closed in the default model.

14. Fructose-bisphosphate aldolase, EC 4.1.2.13
   D-Fructose 1,6-bisphosphate <=> Glyceraldehyde 3-phosphate + Dihydroxyacetone phosphate_C3H7O6P  (cytosol)

15. Triose-phosphate isomerase, EC 5.3.1.1
   Dihydroxyacetone phosphate_C3H7O6P <=> Glyceraldehyde 3-phosphate  (cytosol)

16. Enolase, EC 4.2.1.11
   D-Glycerate 2-phosphate <=> H2O_H2O + Phosphoenolpyruvate_C3H5O6P  (cytosol)

17. 6-phospho-beta-glucosidase, EC 3.2.1.86
   H2O_H2O + Salicin 6-phosphate_C13H17O10P => D-Glucose 6-phosphate + 2-(Hydroxymethyl)phenol_C7H8O2  (cytosol)